AGORA2 Staphylococcus aureus M1463: Folate metabolism
Organism: Staphylococcus aureus M1463
24 reactions and 18 genes.

1. 4-amino-4-deoxychorismate synthase, EC 2.6.1.85
   chorismate + L-glutamine => 4-amino-4-deoxychorismate + L-glutamate  (cytosol)
   Genes: 1158496.3.454_21.peg or 1158496.3.455_22.peg
   MetaNetX MNXR30623

2. 4-aminobenzoate synthase, EC 4.1.3.38
   4-amino-4-deoxychorismate => 4-Aminobenzoate + proton + Pyruvate  (cytosol)
   Genes: 1158496.3.455_22.peg or 1158496.3.456.peg
   MetaNetX MNXR467

3. dihydropteroate synthase, EC 2.5.1.15
   2-Amino-4-hydroxy-6-hydroxymethyl-7,8-dihydropteridine + 4-Aminobenzoate => Dihydropteroate + Water  (cytosol)
   Genes: U9A_RS05385
   MetaNetX MNXR1587

4. dihydrofolate synthase, EC 6.3.2.12
   ATP + Dihydropteroate + L-glutamate => ADP + 7,8-Dihydrofolate + proton + hydrogenphosphate  (cytosol)
   Genes: 1158496.3.1357_11_19.peg
   MetaNetX MNXR32670

5. dihydrofolate reductase, EC 1.5.1.3
   7,8-Dihydrofolate + Nicotinamide adenine dinucleotide phosphate <=> Folate + Nicotinamide adenine dinucleotide phosphate - reduced  (cytosol)
   Genes: U9A_RS09855
   MetaNetX MNXR2269

6. Dihydrofolate Reductase, EC 1.5.1.3
   7,8-Dihydrofolate + proton + Nicotinamide adenine dinucleotide phosphate - reduced <=> Nicotinamide adenine dinucleotide phosphate + 5,6,7,8-Tetrahydrofolate  (cytosol)
   Genes: 1158496.3.1121_12.peg
   Rhea 15012; KEGG R00939; MetaNetX MNXR97401

7. TetrahydrofolateL-glutamate gamma-ligase (ADP-forming), EC 6.3.2.17
   ATP + L-glutamate + 5,6,7,8-Tetrahydrofolate => ADP + proton + hydrogenphosphate + Tetrahydrofolyl-[Glu](2)  (cytosol)
   Genes: 1158496.3.1357_11_19.peg
   MetaNetX MNXR82872

8. Formate-Tetrahydrofolate Ligase, EC 6.3.2.17
   ATP + Formate + 5,6,7,8-Tetrahydrofolate => 10-Formyltetrahydrofolate + ADP + hydrogenphosphate  (cytosol)
   Genes: U9A_RS11335
   MetaNetX MNXR2319

9. Folylpolyglutamate Synthetase (10Fthf), EC 6.3.2.17
   10-Formyltetrahydrofolate + ATP + 4 L-glutamate => 10-formyltetrahydrofolate-[Glu](5) + ADP + 3 Water + proton + hydrogenphosphate  (cytosol)
   Genes: U9A_RS11005 and U9A_RS11005
   MetaNetX MNXR81305

10. Methenyltetrahydrofolate Cyclohydrolase, EC 3.5.4.9
   Water + 5,10-Methenyltetrahydrofolate <=> 10-Formyltetrahydrofolate + proton  (cytosol)
   Genes: U9A_RS11335 or (U9A_RS08055 and U9A_RS08055)
   Rhea 23703; KEGG R01655; MetaNetX MNXR101748

11. dihydropteroate synthase, EC 2.5.1.15
   2-Amino-4-hydroxy-6-hydroxymethyl-7,8-dihydropteridine diphosphate + 4-Aminobenzoate => Dihydropteroate + Diphosphate  (cytosol)
   Genes: 1158496.3.254.peg
   MetaNetX MNXR69004

12. alkaline phosphatase (Dihydroneopterin), EC 3.1.3.1
   7,8-dihydroneopterin 3-triphosphate(4-) + 3 Water => Dihydroneopterin + 2 proton + 3 hydrogenphosphate  (cytosol)
   Genes: U9A_RS16105
   MetaNetX MNXR603

13. dihydroneopterin aldolase, EC 4.1.2.25
   Dihydroneopterin => 2-Amino-4-hydroxy-6-hydroxymethyl-7,8-dihydropteridine + glycolaldehyde  (cytosol)
   Genes: 1158496.3.255_7.peg
   MetaNetX MNXR1567

14. 2-amino-4-hydroxy-6-hydroxymethyldihydropteridine diphosphokinase, EC 2.7.6.3
   2-Amino-4-hydroxy-6-hydroxymethyl-7,8-dihydropteridine + ATP => 2-Amino-4-hydroxy-6-hydroxymethyl-7,8-dihydropteridine diphosphate + AMP + proton  (cytosol)
   Genes: 1158496.3.256.peg
   MetaNetX MNXR55638

15. Meso-diaminopimelate D-dehydrogenase, EC 1.4.1.16
   meso-2,6-Diaminoheptanedioate + Water + Nicotinamide adenine dinucleotide phosphate <=> proton + L-2-Amino-6-oxopimelate + Nicotinamide adenine dinucleotide phosphate - reduced + Ammonium  (cytosol)
   Genes: 1158496.3.1096.peg
   MetaNetX MNXR93769

16. Dihydroneopterin triphosphate pyrophosphatase, EC 3.6.1.-
   7,8-dihydroneopterin 3-triphosphate(4-) + Water => Dihydroneopterin monophosphate + proton + Diphosphate  (cytosol)
   MetaNetX MNXR1717

17. Dihydroneopterin monophosphate dephosphorylase, EC 3.6.1.-
   Dihydroneopterin monophosphate + Water => Dihydroneopterin + hydrogenphosphate  (cytosol)
   MetaNetX MNXR1716

18. 5-Formethyltetrahydrofolate Cyclo-Ligase, EC 6.3.3.2
   5-formyltetrahydrofolate(2-) + ATP => ADP + 5,10-Methenyltetrahydrofolate + hydrogenphosphate  (cytosol)
   Genes: U9A_RS10455
   Rhea 10491; KEGG R02301; MetaNetX MNXR99668

19. Methylenetetrahydrofolate Dehydrogenase (NADP), EC 1.5.1.5
   5,10-Methylenetetrahydrofolate + Nicotinamide adenine dinucleotide phosphate <=> 5,10-Methenyltetrahydrofolate + Nicotinamide adenine dinucleotide phosphate - reduced  (cytosol)
   Genes: U9A_RS08055 and U9A_RS08055
   Rhea 22815; KEGG R01220; MetaNetX MNXR101749

20. methylenetetrahydrofolate reductase NADPH2, EC 1.5.1.20
   5-Methyltetrahydrofolate + Nicotinamide adenine dinucleotide phosphate <=> 2 proton + 5,10-Methylenetetrahydrofolate + Nicotinamide adenine dinucleotide phosphate - reduced  (cytosol)
   Genes: U9A_RS04720
   MetaNetX MNXR3645

21. GTP 7, 8-8, 9-Dihydrolase, EC 3.5.4.16
   GTP + Water => Formamidopyrimidine nucleoside triphosphate  (cytosol)
   Genes: U9A_RS05845
   MetaNetX MNXR2834

22. Formamidopyrimidine Nucleoside Triphosphate 7, 8-8, 9-Dihydrolase, EC 3.5.4.16
   Formamidopyrimidine nucleoside triphosphate + Water => 2,5-Diaminopyrimidine nucleoside triphosphate + Formate + proton  (cytosol)
   Genes: U9A_RS05845
   MetaNetX MNXR85297

23. GTP 7, 8-8, 9-Dihydrolase, EC 3.5.4.16
   2,5-Diaminopyrimidine nucleoside triphosphate => 2,5-Diamino-6-(5-triphosphoryl-3,4-trihydroxy-2-oxopentyl)- amino-4-oxopyrimidine  (cytosol)
   Genes: U9A_RS05845
   MetaNetX MNXR74388

24. 2-Amino-4-Hydroxy-6- (Erythro-1, 2, 3-Trihydroxypropyl) Dihydropteridine Triphosphate 7, 8-8, 9-Dihydrolase, EC 3.5.4.16
   7,8-dihydroneopterin 3-triphosphate(4-) + Water => 2,5-Diamino-6-(5-triphosphoryl-3,4-trihydroxy-2-oxopentyl)- amino-4-oxopyrimidine  (cytosol)
   Genes: U9A_RS05845
   MetaNetX MNXR74304

Genes: 1158496.3.455_22.peg, 1158496.3.456.peg, 1158496.3.454_21.peg, U9A_RS16105, 1158496.3.1096.peg, U9A_RS09855, 1158496.3.1121_12.peg, 1158496.3.1357_11_19.peg, 1158496.3.255_7.peg, U9A_RS05385, 1158496.3.254.peg, U9A_RS11005, U9A_RS10455, U9A_RS11335, 1158496.3.256.peg, U9A_RS04720, U9A_RS08055, U9A_RS05845